Cardiolipin Biosynthesis CL(i-12:0/21:0/23:0/i-24:0) (SMP0253030)

Organism: Homo sapiens
Category: Metabolite Pathway / Metabolic

Summary
Cardiolipin (CL) is an important component of the inner mitochondrial membrane where it constitutes about 20% of the total lipid composition. It is essential for the optimal function of numerous enzymes that are involved in mitochondrial energy metabolism (Wikipedia). Cardiolipin biosynthesis occurs mainly in the mitochondria, but there also exists an alternative synthesis route for CDP-diacylglycerol that takes place in the endoplasmic reticulum. This second route may supplement this pathway. All membrane-localized enzymes are coloured dark green in the image. First, dihydroxyacetone phosphate (or glycerone phosphate) from glycolysis is used by the cytosolic enzyme glycerol-3-phosphate dehydrogenase [NAD(+)] to synthesize sn-glycerol 3-phosphate. Second, the mitochondrial outer membrane enzyme glycerol-3-phosphate acyltransferase esterifies an acyl-group to the sn-1 position of sn-glycerol 3-phosphate to form 1-acyl-sn-glycerol 3-phosphate (lysophosphatidic acid or LPA). Third, the enzyme 1-acyl-sn-glycerol-3-phosphate acyltransferase converts LPA into phosphatidic acid (PA or 1,2-diacyl-sn-glycerol 3-phosphate) by esterifying an acyl-group to the sn-2 position of the glycerol backbone. PA is then transferred to the inner mitochondrial membrane to continue cardiolipin synthesis. Fourth, magnesium-dependent phosphatidate cytidylyltransferase catalyzes the conversion of PA into CDP-diacylglycerol. Fifth, CDP-diacylglycerol--glycerol-3-phosphate 3-phosphatidyltransferase synthesizes phosphatidylglycerophosphate (PGP). Sixth, phosphatidylglycerophosphatase and protein-tyrosine phosphatase dephosphorylates PGP to form phosphatidylglycerol (PG). Last, cardiolipin synthase catalyzes the synthesis of cardiolipin by transferring a phosphatidyl group from a second CDP-diacylglycerol to PG. It requires a divalent metal cation cofactor.

Proteins
Glycerol-3-phosphate dehydrogenase [NAD(+)], cytoplasmic (GPD1, P21695); 1-Acyl-sn-glycerol-3-phosphate acyltransferase epsilon (AGPAT5, Q9NUQ2); Phosphatidate cytidylyltransferase 2 (CDS2, O95674); CDP-diacylglycerol--glycerol-3-phosphate 3-phosphatidyltransferase, mitochondrial (PGS1, Q32NB8); Phosphatidylglycerophosphatase and protein-tyrosine phosphatase 1 (PTPMT1, Q8WUK0); Cardiolipin synthase (CRLS1, Q9UJA2); Glycerol-3-phosphate acyltransferase

Genes in the diagram
GPAM

Metabolites
Coenzyme A; Cytidine monophosphate; Cytidine triphosphate; Dihydroxyacetone phosphate; Glycerol 3-phosphate; Heneicosanoyl-CoA; Hydrogen Ion; Isododecanoyl-CoA; LysoPA(i-12:0/0:0); NAD; NADH; PG(16:0/16:0); Phosphate; Pyrophosphate; Water

Reactions among these elements
1. Dihydroxyacetone phosphate + NADH => Glycerol 3-phosphate + NAD; catalyst: Glycerol-3-phosphate dehydrogenase [NAD(+)], cytoplasmic (GPD1)
2. Isododecanoyl-CoA + Glycerol 3-phosphate => Coenzyme A + LysoPA(i-12:0/0:0); catalyst: Glycerol-3-phosphate acyltransferase (GPAM)

References
PMID 16678169, PMID 21173190, PMID 22409430, PMID 18238778, PMID 16460752, PMID 24549054, PMID 7772607, PMID 14702039, PMID 17974005